38289.55 (emmamglass/PATHGENN): Valine, leucine and isoleucine biosynthesis
Organism: Corynebacterium jeikeium
17 reactions and 11 genes.
The model file names no subsystems; reactions are grouped by the subsystem or pathway that their identifiers have in BiGG, VMH, KEGG or MetaCyc, so a group may be only a fragment of its pathway.
Gene identifiers with a prefix, such as coa:DR71_1919, appear to be sequence matches in KEGG and can belong to other species.

1. (S)-2-acetolactate pyruvate-lyase (carboxylating), EC 2.2.1.6, 4.1.3.18
   2 Pyruvate + H+ -> CO2 + (2S)-2-hydroxy-2-methyl-3-oxobutanoate  (cytosol)
   Genes: coa:DR71_1919 or coa:DR71_358 or coa:DR71_1918

2. (R)-2,3-Dihydroxy-3-methylbutanoate:NADP+ oxidoreductase (isomerizing), EC 1.1.1.86
   NADPH + H+ + (2S)-2-hydroxy-2-methyl-3-oxobutanoate <-> (2R)-2,3-dihydroxy-3-methylbutanoate + NADP  (cytosol)
   Genes: coa:DR71_1920

3. (R)-2,3-Dihydroxy-3-methylbutanoate hydro-lyase, EC 4.2.1.9
   (2R)-2,3-dihydroxy-3-methylbutanoate -> H2O + 3-Methyl-2-oxobutanoate  (cytosol)
   Genes: coa:DR71_1915

4. Valine--Pyruvate Aminotransferase, EC 2.6.1.66
   Pyruvate + L-Valine <-> L-Alanine + 3-Methyl-2-oxobutanoate  (cytosol)
   Genes: coa:DR71_904 or mip:AXH82_03550

5. 2-Isopropylmalate Synthase, EC 2.3.3.13, 4.1.3.12
   H2O + Acetyl-CoA + 3-Methyl-2-oxobutanoate -> CoA + H+ + 2-Isopropylmalate  (cytosol)
   Genes: coa:DR71_1236

6. Isopropylmalate Isomerase, EC 4.2.1.33
   2-Isopropylmalate <-> 2-Isopropylmaleate + H2O  (cytosol)
   Genes: coa:DR71_1956 or coa:DR71_1957

7. Isopropylmalate Isomerase, EC 4.2.1.33
   3-Isopropylmalate <-> H2O + 2-Isopropylmaleate  (cytosol)
   Genes: coa:DR71_1956 or coa:DR71_1957

8. (S)-2-Acetolactate methylmutase, EC 1.1.1.86, 5.4.99.3
   (2S)-2-hydroxy-2-methyl-3-oxobutanoate <-> 2-Oxo-3-hydroxyisovalerate  (cytosol)
   Genes: coa:DR71_1920

9. (R)-2,3-Dihydroxy-3-methylbutanoate:NADP+ oxidoreductase, EC 1.1.1.86
   NADP + 2,3-Dihydroxy-isovalerate <-> NADPH + H+ + 2-Oxo-3-hydroxyisovalerate  (cytosol)
   Genes: coa:DR71_1920

10. (2R,3S)-3-isopropylmalate:NAD+ oxidoreductase, EC 1.1.1.85
   3-Isopropylmalate + NAD <-> 2-isopropyl-3-oxosuccinate + NADH + H+  (cytosol)
   Genes: coa:DR71_1927

11. (R)-2,3-Dihydroxy-3-methylpentanoate:NADP+ oxidoreductase, EC 1.1.1.86
   2,3-Dihydroxy-3-methylvalerate + NADP <-> NADPH + H+ + (R)-3-Hydroxy-3-methyl-2-oxopentanoate  (cytosol)
   Genes: coa:DR71_1920

12. (S)-2-Aceto-2-hydroxybutanoate:NADP+ oxidoreductase (isomerizing), EC 1.1.1.86, 5.4.99.3
   2-Aceto-2-hydroxybutanoate <-> (R)-3-Hydroxy-3-methyl-2-oxopentanoate  (cytosol)
   Genes: coa:DR71_1920

13. (R)-2-Methylmalate Hydro-Lyase, EC 4.2.1.35
   D-Citramalate <-> H2O + Citraconate  (cytosol)
   Genes: coa:DR71_1956 or coa:DR71_1957

14. 2-methylmaleate hydratase
   Citraconate + H2O <-> D-erythro-3-Methylmalate  (cytosol)
   Genes: coa:DR71_1956 or coa:DR71_1957

15. (2R,3S)-3-methylmalate:NAD+ oxidoreductase, EC 1.1.1.85
   D-erythro-3-Methylmalate + NAD -> NADH + CO2 + 2-Oxobutyrate  (cytosol)
   Genes: coa:DR71_1927

16. Acetolactate Synthase, EC 2.2.1.6
   Pyruvate + H+ + 2-Oxobutyrate <-> CO2 + 2-Aceto-2-hydroxybutanoate  (cytosol)
   Genes: coa:DR71_1919 or coa:DR71_358 or coa:DR71_1918

17. Dihydroxy-Acid Dehydratase, EC 4.2.1.9
   2,3-Dihydroxy-3-methylvalerate -> H2O + 3MOP  (cytosol)
   Genes: coa:DR71_1915